Cardiolipin Biosynthesis CL(i-12:0/i-15:0/i-18:0/i-19:0) (SMP0052261, PW053169)

Organism: Homo sapiens
Category: Disease

Steps
1. NADH + Dihydroxyacetone phosphate + Hydrogen Ion => NAD + Glycerol 3-phosphate; catalysed by Glycerol-3-phosphate dehydrogenase [NAD(+)], cytoplasmic (GPD1)
2. Isododecanoyl-CoA + Glycerol 3-phosphate => Coenzyme A + LPA(i-12:0/0:0); catalysed by Glycerol-3-phosphate acyltransferase 1, mitochondrial (GPAM)
3. LPA(i-12:0/0:0) + Isopentadecanoyl-CoA => Coenzyme A + PA(i-12:0/i-15:0); catalysed by 1-acyl-sn-glycerol-3-phosphate acyltransferase epsilon (AGPAT5)
4. Cytidine triphosphate + PA(i-12:0/i-15:0) => Pyrophosphate + CDP-DG(i-12:0/i-15:0); catalysed by Phosphatidate cytidylyltransferase 2 (CDS2); EC 2.7.7.41
5. Glycerol 3-phosphate + CDP-DG(i-12:0/i-15:0) => PGP(i-12:0/i-15:0) + Cytidine monophosphate; catalysed by CDP-diacylglycerol--glycerol-3-phosphate 3-phosphatidyltransferase, mitochondrial (PGS1); EC 2.7.8.5
6. PGP(i-12:0/i-15:0) + Water => PG(i-12:0/i-15:0) + Phosphate; catalysed by Phosphatidylglycerophosphatase and protein-tyrosine phosphatase 1 (PTPMT1)
7. PG(i-12:0/i-15:0) + CDP-DG(i-18:0/i-19:0) => Cytidine monophosphate + CL(i-12:0/i-15:0/i-18:0/i-19:0); catalysed by Cardiolipin synthase (CRLS1)

Linked pathways
Glycolysis via Dihydroxyacetone phosphate

Proteins
Phosphatidate cytidylyltransferase 2 (CDS2, O95674); Cardiolipin synthase (CRLS1, Q9UJA2); CDP-diacylglycerol--glycerol-3-phosphate 3-phosphatidyltransferase, mitochondrial (PGS1, Q32NB8); Glycerol-3-phosphate acyltransferase 1, mitochondrial (GPAM, Q9HCL2); Glycerol-3-phosphate dehydrogenase [NAD(+)], cytoplasmic (GPD1, P21695); Phosphatidylglycerophosphatase and protein-tyrosine phosphatase 1 (PTPMT1, Q8WUK0); 1-acyl-sn-glycerol-3-phosphate acyltransferase epsilon (AGPAT5, Q9NUQ2)

Metabolites
CDP-DG(i-12:0/i-15:0); CDP-DG(i-18:0/i-19:0); CL(i-12:0/i-15:0/i-18:0/i-19:0); Coenzyme A; Cytidine monophosphate; Cytidine triphosphate; Dihydroxyacetone phosphate; Glycerol 3-phosphate; Hydrogen Ion; Isododecanoyl-CoA; Isopentadecanoyl-CoA; LPA(i-12:0/0:0); NAD; NADH; PA(i-12:0/i-15:0); PG(i-12:0/i-15:0); PGP(i-12:0/i-15:0); Phosphate; Pyrophosphate; Water

Description
Cardiolipin (CL) is an important component of the inner mitochondrial membrane where it constitutes about 20% of the total lipid composition. It is essential for the optimal function of numerous enzymes that are involved in mitochondrial energy metabolism. (Wikipedia) Cardiolipin biosynthesis occurs mainly in the mitochondria, but there also exists an alternative synthesis route for CDP-diacylglycerol that takes place in the endoplasmic reticulum. This second route may supplement this pathway. All membrane-localized enzymes are coloured dark green in the image. First, dihydroxyacetone phosphate (or glycerone phosphate) from glycolysis is used by the cytosolic enzyme glycerol-3-phosphate dehydrogenase [NAD(+)] to synthesize sn-glycerol 3-phosphate. Second, the mitochondrial outer membrane enzyme glycerol-3-phosphate acyltransferase esterifies an acyl-group to the sn-1 position of sn-glycerol 3-phosphate to form 1-acyl-sn-glycerol 3-phosphate (lysophosphatidic acid or LPA). Third, the enzyme 1-acyl-sn-glycerol-3-phosphate acyltransferase converts LPA into phosphatidic acid (PA or 1,2-diacyl-sn-glycerol 3-phosphate) by esterifying an acyl-group to the sn-2 position of the glycerol backbone. PA is then transferred to the inner mitochondrial membrane to continue cardiolipin synthesis. Fourth, magnesium-dependent phosphatidate cytidylyltransferase catalyzes the conversion of PA into CDP-diacylglycerol. Fifth, CDP-diacylglycerol--glycerol-3-phosphate 3-phosphatidyltransferase synthesizes phosphatidylglycerophosphate (PGP). Sixth, phosphatidylglycerophosphatase and protein-tyrosine phosphatase dephosphorylates PGP to form phosphatidylglycerol (PG). Last, cardiolipin synthase catalyzes the synthesis of cardiolipin by transferring a phosphatidyl group from a second CDP-diacylglycerol to PG. It requires a divalent metal cation cofactor. Newly synthesized cardiolipins undergo remodeling, a process carried out by the enzyme tafazzin. A mutated tafazzin gene disrupts this post-synthetic remodeling and causes Barth syndrome (BTHS), an X-linked human disease (PMID: 16973164). BTHS patients seem to lack acyl specificity and consequently, many potential cardiolipin species can exist (PMID: 16226238).

References
PMID 16678169, PMID 21173190, PMID 22409430, PMID 18238778, PMID 16460752, PMID 24549054, PMID 7772607, PMID 14702039, PMID 17974005